Lactobacillus fermentum strain S13 (Tjmoutinho/Lactobacillus): superpathway of chorismate metabolism
Organism: Limosilactobacillus fermentum
3 reactions and 1 gene.
The model file names no subsystems; reactions are grouped by the subsystem or pathway that their identifiers have in BiGG, VMH, KEGG or MetaCyc, so a group may be only a fragment of its pathway.

1. GTP 7,8-8,9-dihydrolase, EC 3.5.4.16
   H2O + GTP => Formate + H+ + 7,8-Dihydroneopterin 3'-triphosphate  (cytosol)
   Genes: 1613_._138_._peg_._513

2. 1,4-dihydroxy-2-naphthoate octaprenyltransferase, EC 2.5.1.74
   1-4-Dihydroxy-2-naphthoate + Farnesylfarnesylgeraniol => CO2 + PPi + 2-Demethylmenaquinol 8  (cytosol)

3. S-adenosylmethione:2-demthylmenaquinole methyltransferase (menaquinone 8), EC 2.1.1.163
   S-Adenosyl-L-methionine + 2-Demethylmenaquinol 8 => S-Adenosyl-homocysteine + H+ + Menaquinol 8  (cytosol)